Reactions with no subsystem in an organism or community that the file does not name (part 4 of 6)
Subsystem of Sphingomonas (asaldivar93/cobra), a genome-scale metabolic model of an organism or community that the file does not name. It holds 1164 reactions and 2705 genes.

550. _35427_RXN
   1-{4-[(6S,6aR,7R)-3-amino-6,7-dimethyl-1-oxo-1,2,5,6,6a,7-hexahydro-8H-imidazo[1,5-f]pteridin-10-ium-8-yl]phenyl}-1-deoxy-5-O-(5-O-{[(1S)-1,3-dicarboxypropoxy](hydroxy)phosphoryl}-alpha-D-ribofuranosyl)-D-ribitol + H2O <-> H+ + 5-Formyl-5,6,7,8-tetrahydromethanopterin  (cytosol)
   Genes: G-353 or G-3061

551. _RXN_2884
   5-Formyl-5,6,7,8-tetrahydromethanopterin + H2O -> H+ + Formate + 5,6,7,8-tetrahydromethanopterin  (cytosol)
   Genes: G-3103 or G-3102 or G-3101 or G-3104

552. _RXN1G_288
   C78-alpha-mycolate-pks13 + CPD1G-69 <-> 6-O-mycolyl-beta-D-mannopyranosyl-1-phosphoheptaprenol + PKS13  (cytosol)
   Genes: G185E-8098

553. _RXN1G_807
   6-O-mycolyl-beta-D-mannopyranosyl-1-phosphoheptaprenol + Alpha,alpha'-Trehalose 6-phosphate <-> 6'-O-mycolyltrehalose-6'phosphate + CPD1G-69  (cytosol)
   Genes: G185E-5399

554. _RXN1G_811
   6-O-trans-keto-mycolyl-beta-D-mannopyranosyl-1-phosphoheptaprenol + Alpha,alpha'-Trehalose 6-phosphate <-> 6-O-trans-keto-mycolyl-trehalose 6-phosphate + CPD1G-69  (cytosol)
   Genes: G185E-5399

555. _RXN1G_810
   6-O-cis-keto-mycolyl-beta-D-mannopyranosyl-1-phosphoheptaprenol + Alpha,alpha'-Trehalose 6-phosphate <-> 6-O-cis-keto-mycolyl-trehalose 6-phosphate + CPD1G-69  (cytosol)
   Genes: G185E-5399

556. _RXN1G_809
   6-O-trans-methoxy-mycolyl-beta-D-mannopyranosyl-1-phosphoheptaprenol + Alpha,alpha'-Trehalose 6-phosphate <-> 6-O-trans-methoxy-mycolyl-trehalose 6-phosphate + CPD1G-69  (cytosol)
   Genes: G185E-5399

557. _RXN1G_808
   6-O-cis-methoxy-mycolyl-beta-D-mannopyranosyl-1-phosphoheptaprenol + Alpha,alpha'-Trehalose 6-phosphate <-> 6-O-cis-methoxy-mycolyl-trehalose 6-phosphate + CPD1G-69  (cytosol)
   Genes: G185E-5399

558. _RXN1G_292
   C87-trans-keto-mycolate-pks13 + CPD1G-69 <-> 6-O-trans-keto-mycolyl-beta-D-mannopyranosyl-1-phosphoheptaprenol + PKS13  (cytosol)
   Genes: G185E-8098

559. _RXN1G_291
   C86-cis-keto-mycolate-pks13 + CPD1G-69 <-> 6-O-cis-keto-mycolyl-beta-D-mannopyranosyl-1-phosphoheptaprenol + PKS13  (cytosol)
   Genes: G185E-8098

560. _RXN1G_290
   C86-trans-methoxy-mycolate-pks13 + CPD1G-69 <-> 6-O-trans-methoxy-mycolyl-beta-D-mannopyranosyl-1-phosphoheptaprenol + PKS13  (cytosol)
   Genes: G185E-8098

561. _RXN1G_289
   C85-cis-methoxy-mycolate-pks13 + CPD1G-69 <-> 6-O-cis-methoxy-mycolyl-beta-D-mannopyranosyl-1-phosphoheptaprenol + PKS13  (cytosol)
   Genes: G185E-8098

562. _RXN1G_296
   CPD1G-360 + 2-carboxyhexacosanoyl-CoA + PKS13 <-> 3-oxo-C86-cis-keto-mycolate-pks13 + CO2 + CoA + AMP  (cytosol)

563. _RXN1G_295
   CPD1G-252 + 2-carboxyhexacosanoyl-CoA + PKS13 <-> 3-oxo-C86-trans-methoxy-mycolate-pks13 + CO2 + CoA + AMP  (cytosol)

564. _RXN1G_297
   CPD1G-408 + 2-carboxyhexacosanoyl-CoA + PKS13 <-> 3-oxo-C87-trans-keto-mycolate-pks13 + CO2 + CoA + AMP  (cytosol)

565. _RXN1G_98
   CPD1G-204 + 2-carboxyhexacosanoyl-CoA + PKS13 <-> 3-oxo-C85-cis-methoxy-mycolate-pks13 + CoA + AMP + CO2  (cytosol)

566. _RXN1G_181
   CPD1G-124 + 2-carboxyhexacosanoyl-CoA + PKS13 <-> 3-oxo-C78-alpha-mycolate-pks13 + AMP + CoA + CO2  (cytosol)

567. _RXN1G_1436
   6-O-cis-methoxy-mycolyl-trehalose 6-phosphate + H2O -> CPD1G-1345 + Phosphate  (cytosol)
   Genes: G185E-6208 or G185E-7677

568. _RXN1G_1634
   Mycobacterial-Arabinogalactans + CPD1G-1345 <-> arabinogalactan-cis-methoxy-mycolate + (Glc)2  (cytosol)
   Genes: G185E-8100 or G185E-6081 or G185E-4246

569. _RXN1G_1637
   Mycobacterial-Arabinogalactans + CPD1G-1354 <-> arabinogalactan-trans-keto-mycolate + (Glc)2  (cytosol)
   Genes: G185E-8100 or G185E-6081 or G185E-4246

570. _RXN1G_1636
   Mycobacterial-Arabinogalactans + CPD1G-1353 <-> arabinogalactan-cis-keto-mycolate + (Glc)2  (cytosol)
   Genes: G185E-8100 or G185E-6081 or G185E-4246

571. _RXN1G_1635
   Mycobacterial-Arabinogalactans + CPD1G-1346 <-> arabinogalactan-trans-methoxy-mycolate + (Glc)2  (cytosol)
   Genes: G185E-8100 or G185E-6081 or G185E-4246

572. _RXN1G_1633
   Mycobacterial-Arabinogalactans + CPD1G-1344 <-> CPD1G-1531 + (Glc)2  (cytosol)
   Genes: G185E-8100 or G185E-6081 or G185E-4246

573. _RXN1G_1152
   CPD1G-855 + (Glc)2 -> 2 CPD1G-1354  (cytosol)
   Genes: G185E-8100 or G185E-6081 or G185E-4246

574. _RXN1G_1437
   6-O-trans-methoxy-mycolyl-trehalose 6-phosphate + H2O -> CPD1G-1346 + Phosphate  (cytosol)
   Genes: G185E-6208 or G185E-7677

575. _RXN1G_1438
   6-O-cis-keto-mycolyl-trehalose 6-phosphate + H2O -> CPD1G-1353 + Phosphate  (cytosol)
   Genes: G185E-6208 or G185E-7677

576. _RXN1G_1439
   6-O-trans-keto-mycolyl-trehalose 6-phosphate + H2O -> CPD1G-1354 + Phosphate  (cytosol)
   Genes: G185E-6208 or G185E-7677

577. _RXN1G_1435
   6'-O-mycolyltrehalose-6'phosphate + H2O -> CPD1G-1344 + Phosphate  (cytosol)
   Genes: G185E-6208 or G185E-7677

578. _RXN1G_874
   2 CPD1G-1344 -> 6-O-[(11E)-3-hydroxy-2-tetradecyloctadec-11-enoyl]-alpha-D-glucopyranosyl 6-O-[(11E)-3-hydroxy-2-tetradecyloctadec-11-enoyl]-alpha-D-glucopyranoside + (Glc)2  (cytosol)
   Genes: G185E-8100 or G185E-6081 or G185E-4246

579. _RXN1G_3667
   a trans-delta20-39-oxo-40-methyl-C60:1-[acp] <-> a trans-keto-C61-meroacyl-[acp]  (cytosol)
   Genes: G185E-4635

580. _RXN1G_4143
   a trans-keto-C61-meroacyl-[acp] + ATP + H2O <-> CPD1G-408 + Diphosphate + Acyl carrier protein  (cytosol)
   Genes: G185E-8097

581. _RXN_11474
   Malonyl-[acp] methyl ester + Malonyl-[acyl-carrier protein] + H+ <-> 3-Ketoglutaryl-[acp] methyl ester + CO2 + Acyl carrier protein  (cytosol)

582. _RXN_11476
   3-Ketoglutaryl-[acp] methyl ester + NADPH + H+ <-> 3-Hydroxyglutaryl-[acyl-carrier protein] methyl ester + NADP+  (cytosol)
   Genes: EG11318

583. _RXN_11477
   3-Hydroxyglutaryl-[acyl-carrier protein] methyl ester <-> Enoylglutaryl-[acyl-carrier protein] methyl ester + H2O  (cytosol)
   Genes: EG11284

584. _RXN_11478
   Enoylglutaryl-[acyl-carrier protein] methyl ester + NADH + H+ <-> Glutaryl-[acyl-carrier protein] methyl ester + NAD+  (cytosol)
   Genes: EG11528

585. _RXN_11479
   Glutaryl-[acyl-carrier protein] methyl ester + Malonyl-[acyl-carrier protein] + H+ <-> 3-Ketopimeloyl-[acp] methyl ester + CO2 + Acyl carrier protein  (cytosol)
   Genes: EG10274

586. _RXN_11480
   3-Ketopimeloyl-[acp] methyl ester + NADPH + H+ <-> 3-Hydroxypimeloyl-[acyl-carrier protein] methyl ester + NADP+  (cytosol)
   Genes: EG11318

587. _RXN_11481
   3-Hydroxypimeloyl-[acyl-carrier protein] methyl ester <-> Enoylpimeloyl-[acyl-carrier protein] methyl ester + H2O  (cytosol)
   Genes: EG11284

588. _RXN_11482
   Enoylpimeloyl-[acyl-carrier protein] methyl ester + NADH + H+ <-> Pimeloyl-[acyl-carrier protein] methyl ester + NAD+  (cytosol)
   Genes: EG11528

589. _RXN_11483
   Pimeloyl-[acyl-carrier protein] methyl ester + H2O <-> Pimeloyl-[acyl-carrier protein] + Methanol + H+  (cytosol)
   Genes: G-58840 or G-15494 or G-15495 or G-17965 or HP0287 or EG10122

590. _METHYLGALLATE_RXN
   3,4-dihydroxy-5-methoxybenzoate + O2 <-> H+ + 2-Pyrone-4,6-dicarboxylate + Methanol  (cytosol)
   Genes: G-2262 or G-2261 or G-11550 or G-11551 or G-11552

591. _RXN_2462
   2-Pyrone-4,6-dicarboxylate + H2O -> (1E)-4-oxobut-1-ene-1,2,4-tricarboxylic acid + H+  (cytosol)
   Genes: G-11547 or G-2543 or G-2546

592. _RXN_9983
   (1E)-4-oxobut-1-ene-1,2,4-tricarboxylic acid <-> (1E,3E)-4-hydroxybuta-1,3-diene-1,2,4-tricarboxylic acid  (cytosol)
   Genes: G1G01-2697

593. _RXN_2463
   (1E,3E)-4-hydroxybuta-1,3-diene-1,2,4-tricarboxylic acid + H2O <-> 2-Hydroxy-4-oxobutane-1,2,4-tricarboxylate  (cytosol)
   Genes: G-11553 or G-2547 or G-2283 or G1G01-2699

594. _RXN_2464
   2-Hydroxy-4-oxobutane-1,2,4-tricarboxylate -> Pyruvate + Oxaloacetate  (cytosol)
   Genes: G-2548 or G-2549 or G-12460 or G-2284 or G1G01-2698

595. _METHANOL_DEHYDROGENASE_RXN
   Methanol + NAD+ -> H+ + Formaldehyde + NADH  (cytosol)
   Genes: G-12006 or G18NG-12424 or G3O-32155

596. _FORMALDEHYDE_DEHYDROGENASE_RXN
   Formaldehyde + NAD+ + H2O -> Formate + NADH + 2 H+  (cytosol)
   Genes: G-3161 or G18NG-12413

597. _RXN_2841
   Mma + 2 Oxidized-Amicyanins + H2O <-> Ammonia + Formaldehyde + 2 H+ + 2 Reduced amicyanin  (cytosol)
   Genes: G-2962 or G-2961 or G-2966 or G-2965 or G-2968 or G-2967 or G-2970 or G-2969

598. _RXN_16629
   Octadecenoyl-[acp] + Malonyl-[acyl-carrier protein] + H+ <-> 11Z-3-oxo-icos-11-enoyl-ACPs + Acyl carrier protein + CO2  (cytosol)
   Genes: G-44012

599. _RXN_16630
   11Z-3-oxo-icos-11-enoyl-ACPs + NADPH + H+ <-> 3R-11Z-3-hydroxy-icos-11-enoyl-ACPs + NADP+  (cytosol)
   Genes: G-44013

600. _RXN_16631
   3R-11Z-3-hydroxy-icos-11-enoyl-ACPs <-> 2E-11Z-icosa-2-11-dienoyl-ACPs + H2O  (cytosol)
   Genes: G-44009

601. _RXN_16632
   2E-11Z-icosa-2-11-dienoyl-ACPs + NADH + H+ <-> 11Z-icos-11-enoyl-ACPs + NAD+  (cytosol)
   Genes: G-44014

602. _RXN_16625
   7Z-hexadec-7-enoyl-ACPs + Malonyl-[acyl-carrier protein] + H+ <-> 9Z-3-oxo-octadec-9-enoyl-ACPs + Acyl carrier protein + CO2  (cytosol)
   Genes: G-44012

603. _RXN_16626
   9Z-3-oxo-octadec-9-enoyl-ACPs + NADPH + H+ <-> 3R-9Z-3-hydroxy-octadec-9-enoyl-ACPs + NADP+  (cytosol)
   Genes: G-44013

604. _RXN_16627
   3R-9Z-3-hydroxy-octadec-9-enoyl-ACPs <-> 2E-9Z-octadeca-2-9-dienoyl-ACPs + H2O  (cytosol)
   Genes: G-44009

605. _RXN_16628
   2E-9Z-octadeca-2-9-dienoyl-ACPs + NADH + H+ <-> Octadecenoyl-[acp] + NAD+  (cytosol)
   Genes: G-44014

606. _RXN_16621
   5Z-tetradec-5-enoyl-ACPs + Malonyl-[acyl-carrier protein] + H+ <-> 7Z-3-oxo-hexadec-7-enoyl-ACPs + Acyl carrier protein + CO2  (cytosol)
   Genes: G-44012

607. _RXN_16622
   7Z-3-oxo-hexadec-7-enoyl-ACPs + NADPH + H+ <-> 3R-7Z-3-hydroxy-hexadec-7-enoyl-ACPs + NADP+  (cytosol)
   Genes: G-44013

608. _RXN_16623
   3R-7Z-3-hydroxy-hexadec-7-enoyl-ACPs <-> 2E-7Z-hexadeca-2-7-dienoyl-ACPs + H2O  (cytosol)
   Genes: G-44009

609. _RXN_16624
   2E-7Z-hexadeca-2-7-dienoyl-ACPs + NADH + H+ <-> 7Z-hexadec-7-enoyl-ACPs + NAD+  (cytosol)
   Genes: G-44014

610. _RXN_16615
   3Z-dodec-3-enoyl-ACPs + Malonyl-[acyl-carrier protein] + H+ <-> 5Z-3-oxo-tetradec-5-enoyl-ACPs + Acyl carrier protein + CO2  (cytosol)
   Genes: G-44012

611. _RXN_16616
   5Z-3-oxo-tetradec-5-enoyl-ACPs + NADPH + H+ <-> 3R-5Z-3-hydroxy-tetradec-5-enoyl-ACPs + NADP+  (cytosol)
   Genes: G-44013

612. _RXN_16619
   3R-5Z-3-hydroxy-tetradec-5-enoyl-ACPs <-> 2E-5Z-tetradeca-2-5-dienoyl-ACPs + H2O  (cytosol)
   Genes: G-44009

613. _RXN_16620
   2E-5Z-tetradeca-2-5-dienoyl-ACPs + NADH + H+ <-> 5Z-tetradec-5-enoyl-ACPs + NAD+  (cytosol)
   Genes: G-44014

614. _RXN0_2141
   Cis-delta-3-decenoyl-ACPs + Malonyl-[acyl-carrier protein] + H+ <-> a (5Z)-3-oxo-dodec-5-enoyl-[acp] + Acyl carrier protein + CO2  (cytosol)
   Genes: G-44022 or HP0558 or EG10274

615. _RXN1G_4142
   a cis-keto-C60-meroacyl-[acp] + ATP + H2O <-> CPD1G-360 + Diphosphate + Acyl carrier protein  (cytosol)
   Genes: G185E-8097

616. _RXN1G_4141
   a trans-methoxy-C60-meroacyl-[acp] + ATP + H2O <-> CPD1G-252 + Diphosphate + Acyl carrier protein  (cytosol)
   Genes: G185E-8097

617. _RXN1G_4140
   a cis-methoxy-C59-meroacyl-[acp] + ATP + H2O <-> CPD1G-204 + Diphosphate + Acyl carrier protein  (cytosol)
   Genes: G185E-8097

618. _RXN1G_3993
   a C52-alpha-meroacyl-[acp] + ATP + H2O <-> CPD1G-124 + Diphosphate + Acyl carrier protein  (cytosol)
   Genes: G185E-8097

619. _RXN1G_582
   a cis,cis-delta19-37-C56:2-[acp] + Malonyl-[acyl-carrier protein] + H+ <-> a cis,cis-delta21,39-3-oxo-C58:2-[acp] + Acyl carrier protein + CO2  (cytosol)
   Genes: G185E-6462

620. _RXN1G_374
   a cis,cis-delta17,35-C54:2-[acp] + Malonyl-[acyl-carrier protein] + H+ <-> a cis,cis-delta19,37-3-oxo-C56:2-[acp] + Acyl carrier protein + CO2  (cytosol)
   Genes: G185E-6462

621. _RXN1G_1212
   a cis,cis-delta13,31-C50:2-[acp] + Malonyl-[acyl-carrier protein] + H+ <-> a cis,cis-delta15,33-3-oxo-C52:2-[acp] + Acyl carrier protein + CO2  (cytosol)
   Genes: G185E-6462

622. _RXN1G_1015
   a cis,cis-delta11,29-C48:2-[acp] + Malonyl-[acyl-carrier protein] + H+ <-> a cis,cis-delta13,31-3-oxo-C50:2-[acp] + Acyl carrier protein + CO2  (cytosol)
   Genes: G185E-6462

623. _RXN1G_818
   a cis,cis-delta9,27-C46:2-[acp] + Malonyl-[acyl-carrier protein] + H+ <-> a cis,cis-delta11,29-3-oxo-C48:2-[acp] + Acyl carrier protein + CO2  (cytosol)
   Genes: G185E-6462

624. _RXN1G_557
   a cis,cis-delta7,25-C44:2-[acp] + Malonyl-[acyl-carrier protein] + H+ <-> a cis,cis-delta9,27-3-oxo-C46:2-[acp] + Acyl carrier protein + CO2  (cytosol)
   Genes: G185E-6462

625. _RXN1G_334
   a cis,cis-delta5,23-C42:2-[acp] + Malonyl-[acyl-carrier protein] + H+ <-> a cis,cis-delta7,25-3-oxo-C44:2-[acp] + Acyl carrier protein + CO2  (cytosol)
   Genes: G185E-6462

626. _RXN1G_79
   a cis,cis-delta3,21-C40:2-[acp] + Malonyl-[acyl-carrier protein] + H+ <-> a cis,cis-delta5,23-3-oxo-C42:2-[acp] + Acyl carrier protein + CO2  (cytosol)
   Genes: G185E-6462

627. _RXN1G_883
   a cis,cis-delta17,29-C48:2-[acp] + Malonyl-[acyl-carrier protein] + H+ <-> a cis,cis-delta19,31-3-oxo-C50:2-[acp] + Acyl carrier protein + CO2  (cytosol)
   Genes: G185E-6462

628. _RXN1G_660
   a cis,cis-delta15,27-C46:2-[acp] + Malonyl-[acyl-carrier protein] + H+ <-> a cis,cis-delta17,29-3-oxo-C48:2-[acp] + Acyl carrier protein + CO2  (cytosol)
   Genes: G185E-6462

629. _RXN1G_424
   a cis,cis-delta13,25-C44:2-[acp] + Malonyl-[acyl-carrier protein] + H+ <-> a cis,cis-delta15,27-3-oxo-C46:2-[acp] + Acyl carrier protein + CO2  (cytosol)
   Genes: G185E-6462

630. _RXN1G_32
   a cis,cis-delta11,23-C42:2-[acp] + Malonyl-[acyl-carrier protein] + H+ <-> a cis,cis-delta13,25-3-oxo-C44:2-[acp] + Acyl carrier protein + CO2  (cytosol)
   Genes: G185E-6462

631. _RXN1G_580
   a cis,cis-delta9,21-C40:2-[acp] + Malonyl-[acyl-carrier protein] + H+ <-> a cis,cis-delta11,23-3-oxo-C42:2-[acp] + Acyl carrier protein + CO2  (cytosol)
   Genes: G185E-6462

632. _RXN1G_172
   a cis,cis-delta7,19-C38:2-[acp] + Malonyl-[acyl-carrier protein] + H+ <-> a cis,cis-delta9,21-3-oxo-C40:2-[acp] + Acyl carrier protein + CO2  (cytosol)
   Genes: G185E-6462

633. _RXN1G_89
   a cis,cis-delta5,17-C36:2-[acp] + Malonyl-[acyl-carrier protein] + H+ <-> a cis,cis-delta7,19-3-oxo-C38:2-[acp] + Acyl carrier protein + CO2  (cytosol)
   Genes: G185E-6462

634. _RXN1G_202
   a cis,cis-delta3,15-C34:2-[acp] + Malonyl-[acyl-carrier protein] + H+ <-> a cis,cis-delta5,17-3-oxo-C36:2-[acp] + Acyl carrier protein + CO2  (cytosol)
   Genes: G185E-6462

635. _RXN1G_132
   a cis-delta19-C38:1-[acp] + Malonyl-[acyl-carrier protein] + H+ <-> a cis-delta21-3-oxo-C40:1-[acp] + Acyl carrier protein + CO2  (cytosol)
   Genes: G185E-6461

636. _RXN1G_1003
   a cis-delta17-C36:1-[acp] + Malonyl-[acyl-carrier protein] + H+ <-> a cis-delta19-3-oxo-C38:1-[acp] + Acyl carrier protein + CO2  (cytosol)
   Genes: G185E-6461

637. _RXN1G_840
   a cis-delta15-C34:1-[acp] + Malonyl-[acyl-carrier protein] + H+ <-> a cis-delta17-3-oxo-C36:1-[acp] + Acyl carrier protein + CO2  (cytosol)
   Genes: G185E-6461

638. _RXN1G_324
   a cis-delta13-C32:1-[acp] + Malonyl-[acyl-carrier protein] + H+ <-> a cis-delta15-3-oxo-C34:1-[acp] + Acyl carrier protein + CO2  (cytosol)
   Genes: G185E-6461

639. _RXN1G_236
   a cis-delta11-C30:1-[acp] + Malonyl-[acyl-carrier protein] + H+ <-> a cis-delta13-3-oxo-C32:1-[acp] + Acyl carrier protein + CO2  (cytosol)
   Genes: G185E-6461

640. _RXN1G_138
   a cis-delta9-C28:1-[acp] + Malonyl-[acyl-carrier protein] + H+ <-> a cis-delta11-3-oxo-C30:1-[acp] + Acyl carrier protein + CO2  (cytosol)
   Genes: G185E-6461

641. _RXN1G_218
   a cis-delta7-C26:1-[acp] + Malonyl-[acyl-carrier protein] + H+ <-> a cis-delta9-3-oxo-C28:1-[acp] + Acyl carrier protein + CO2  (cytosol)
   Genes: G185E-6461

642. _RXN1G_306
   a cis-delta5-C24:1-[acp] + Malonyl-[acyl-carrier protein] + H+ <-> a cis-delta7-3-oxo-C26:1-[acp] + Acyl carrier protein + CO2  (cytosol)
   Genes: G185E-6461

643. _MALONYL_COA_ACP_TRANSACYL_RXN
   Malonyl-CoA + Acyl carrier protein <-> CoA + Malonyl-[acyl-carrier protein]  (cytosol)
   Genes: G-8321 or G185E-6458 or YOR221C or HS02028 or G-58735 or EG11317

644. _3_OXOACYL_ACP_SYNTH_RXN
   Saturated-Fatty-Acyl-ACPs + Malonyl-[acyl-carrier protein] + H+ -> 3-oxoacyl-[acyl-carrier-protein] + CO2 + Acyl carrier protein  (cytosol)
   Genes: AT5G46290 or EG10274 or EG12606 Closed in the default model.

645. _3_OXOACYL_ACP_REDUCT_RXN
   3-oxoacyl-[acyl-carrier-protein] + NADPH + H+ <-> (3R)-3-Hydroxyacyl-[acyl-carrier protein] + NADP+  (cytosol)
   Genes: AT1G24360 or G-12256 or YKL055C or EG11318

646. _3_HYDROXYDECANOYL_ACP_DEHYDR_RXN
   (3R)-3-Hydroxyacyl-[acyl-carrier protein] <-> trans-2,3-Dehydroacyl-[acyl-carrier protein] + H2O  (cytosol)
   Genes: G66-33210 or G3O-31118 or EG11284 or EG10273

647. _ENOYL_ACP_REDUCT_NADH_RXN
   trans-2,3-Dehydroacyl-[acyl-carrier protein] + NADH + H+ <-> Saturated-Fatty-Acyl-ACPs + NAD+  (cytosol)
   Genes: G-10792 or G-15302 or G-15301 or EG11528

648. _ENOYL_ACP_REDUCT_NADPH_RXN
   NADPH + trans-2,3-Dehydroacyl-[acyl-carrier protein] + H+ <-> Saturated-Fatty-Acyl-ACPs + NADP+  (cytosol)
   Genes: BSU08650 or G3O-29006 or EG11528

649. _RXN1G_94
   a cis,cis-delta15,33-C52:2-[acp] + Malonyl-[acyl-carrier protein] + H+ -> a cis,cis-delta17,35-3-oxo-C54:2-[acp] + Acyl carrier protein + CO2  (cytosol)
   Genes: G185E-6462

650. _RXN1G_184
   a cis,cis-delta17,35-3-oxo-C54:2-[acp] + NADPH + H+ <-> a cis,cis-delta 17,35-3-hydroxy-C54:2-[acyl-carrier-protein] + NADP+  (cytosol)
   Genes: G185E-5667

651. _RXN1G_220
   a cis,cis-delta 17,35-3-hydroxy-C54:2-[acyl-carrier-protein] <-> a trans-delta2-cis,cis-delta17,35-C54:3-[acp] + H2O  (cytosol)
   Genes: G185E-4779 or G185E-4778

652. _RXN1G_276
   a trans-delta2-cis,cis-delta17,35-C54:3-[acp] + NADH + H+ <-> a cis,cis-delta17,35-C54:2-[acp] + NAD+  (cytosol)
   Genes: G185E-5668

653. _RXN1G_364
   a cis-delta7-3-oxo-C26:1-[acp] + NADPH + H+ <-> a cis-delta7-3-hydroxyC26:1-[acp] + NADP+  (cytosol)
   Genes: G185E-5667

654. _RXN1G_420
   a cis-delta7-3-hydroxyC26:1-[acp] <-> a trans-delta2-cis-delta7-C26:2-[acp] + H2O  (cytosol)
   Genes: G185E-4778 or G185E-4777

655. _RXN1G_37
   a trans-delta2-cis-delta7-C26:2-[acp] + NADH + H+ <-> a cis-delta7-C26:1-[acp] + NAD+  (cytosol)
   Genes: G185E-5668

656. _RXN1G_240
   a cis-delta9-3-oxo-C28:1-[acp] + NADPH + H+ <-> a cis-delta9-3-hydroxyC28:1-[acp] + NADP+  (cytosol)
   Genes: G185E-5667

657. _RXN1G_266
   a cis-delta9-3-hydroxyC28:1-[acp] <-> a trans-delta2-cis-delta9-C28:2-[acp] + H2O  (cytosol)
   Genes: G185E-4778 or G185E-4777

658. _RXN1G_285
   a trans-delta2-cis-delta9-C28:2-[acp] + NADH + H+ <-> a cis-delta9-C28:1-[acp] + NAD+  (cytosol)
   Genes: G185E-5668

659. _RXN1G_163
   a cis-delta11-3-oxo-C30:1-[acp] + NADPH + H+ <-> a cis-delta11-3-hydroxyC30:1-[acp] + NADP+  (cytosol)
   Genes: G185E-5667

660. _RXN1G_188
   a cis-delta11-3-hydroxyC30:1-[acp] <-> a trans-delta2-cis-delta11-C30:2-[acp] + H2O  (cytosol)
   Genes: G185E-4778 or G185E-4777

661. _RXN1G_210
   a trans-delta2-cis-delta11-C30:2-[acp] + NADH + H+ <-> a cis-delta11-C30:1-[acp] + NAD+  (cytosol)
   Genes: G185E-5668

662. _RXN1G_260
   a cis-delta13-3-oxo-C32:1-[acp] + NADPH + H+ <-> a cis-delta13-3-hydroxyC32:1-[acp] + NADP+  (cytosol)
   Genes: G185E-5667

663. _RXN1G_279
   a cis-delta13-3-hydroxyC32:1-[acp] <-> a trans-delta2-cis-delta13-C32:2-[acp] + H2O  (cytosol)
   Genes: G185E-4778 or G185E-4777

664. _RXN1G_299
   a trans-delta2-cis-delta13-C32:2-[acp] + NADH + H+ <-> a cis-delta13-C32:1-[acp] + NAD+  (cytosol)
   Genes: G185E-5668

665. _RXN1G_358
   a cis-delta15-3-oxo-C34:1-[acp] + NADPH + H+ <-> a cis-delta15-3-hydroxyC34:1-[acp] + NADP+  (cytosol)
   Genes: G185E-5667

666. _RXN1G_377
   a cis-delta15-3-hydroxyC34:1-[acp] <-> a trans-delta2-cis-delta15-C34:2-[acp] + H2O  (cytosol)
   Genes: G185E-4778 or G185E-4777

667. _RXN1G_674
   a trans-delta2-cis-delta15-C34:2-[acp] <-> a cis,cis-delta3,15-C34:2-[acp]  (cytosol)
   Genes: G185E-5308 or G185E-5309

668. _RXN1G_396
   a trans-delta2-cis-delta15-C34:2-[acp] + NADH + H+ <-> a cis-delta15-C34:1-[acp] + NAD+  (cytosol)
   Genes: G185E-5668

669. _RXN1G_881
   a cis-delta17-3-oxo-C36:1-[acp] + NADPH + H+ <-> a cis-delta17-3-hydroxyC36:1-[acp] + NADP+  (cytosol)
   Genes: G185E-5667

670. _RXN1G_912
   a cis-delta17-3-hydroxyC36:1-[acp] <-> a trans-delta2-cis-delta17-C36:2-[acp] + H2O  (cytosol)
   Genes: G185E-4778 or G185E-4777

671. _RXN1G_962
   a trans-delta2-cis-delta17-C36:2-[acp] + NADH + H+ -> a cis-delta17-C36:1-[acp] + NAD+  (cytosol)
   Genes: G185E-5668

672. _RXN1G_1053
   a cis-delta19-3-oxo-C38:1-[acp] + NADPH + H+ <-> a cis-delta19-3-hydroxyC38:1-[acp] + NADP+  (cytosol)
   Genes: G185E-5667

673. _RXN1G_1084
   a cis-delta19-3-hydroxyC38:1-[acp] <-> a trans-delta2-cis-delta19-C38:2-[acp] + H2O  (cytosol)
   Genes: G185E-4778 or G185E-4777

674. _RXN1G_1130
   a trans-delta2-cis-delta19-C38:2-[acp] + NADH + H+ <-> a cis-delta19-C38:1-[acp] + NAD+  (cytosol)
   Genes: G185E-5668

675. _RXN1G_287
   a cis-delta21-3-oxo-C40:1-[acp] + NADPH + H+ <-> a cis-delta21-3-hydroxyC40:1-[acp] + NADP+  (cytosol)
   Genes: G185E-5667

676. _RXN1G_355
   a cis-delta21-3-hydroxyC40:1-[acp] <-> a trans-delta2-cis-delta21-C40:2-[acp] + H2O  (cytosol)
   Genes: G185E-4778 or G185E-4777

677. _RXN1G_53
   a trans-delta2-cis-delta21-C40:2-[acp] <-> a cis,cis-delta3,21-C40:2-[acp]  (cytosol)
   Genes: G185E-5309 or G185E-5308

678. _RXN1G_408
   a cis,cis-delta5,17-3-oxo-C36:2-[acp] + NADPH + H+ <-> a cis,cis-delta5,17-3-hydroxyC36:2[acp] + NADP+  (cytosol)
   Genes: G185E-5667

679. _RXN1G_464
   a cis,cis-delta5,17-3-hydroxyC36:2[acp] <-> a trans-delta2-cis,cis-5,17-C36:3-[acp] + H2O  (cytosol)
   Genes: G185E-4778 or G185E-4777

680. _RXN1G_193
   a trans-delta2-cis,cis-5,17-C36:3-[acp] + NADH + H+ <-> a cis,cis-delta5,17-C36:2-[acp] + NAD+  (cytosol)
   Genes: G185E-5668

681. _RXN1G_262
   a cis,cis-delta7,19-3-oxo-C38:2-[acp] + NADPH + H+ <-> a cis,cis-delta7,19-3-hydroxyC38:2-[acp] + NADP+  (cytosol)
   Genes: G185E-5667

682. _RXN1G_308
   a cis,cis-delta7,19-3-hydroxyC38:2-[acp] <-> a trans-delta2-cis-cis-delta7-19-C38:3-[acp] + H2O  (cytosol)
   Genes: G185E-4778 or G185E-4777

683. _RXN1G_339
   a trans-delta2-cis-cis-delta7-19-C38:3-[acp] + NADH + H+ <-> a cis,cis-delta7,19-C38:2-[acp] + NAD+  (cytosol)
   Genes: G185E-5668

684. _RXN1G_252
   a cis,cis-delta9,21-3-oxo-C40:2-[acp] + NADPH + H+ <-> a cis,cis-delta 9,21-3-hydroxy C40:2-[acyl-carrier-protein] + NADP+  (cytosol)
   Genes: G185E-5667

685. _RXN1G_309
   a cis,cis-delta 9,21-3-hydroxy C40:2-[acyl-carrier-protein] <-> a trans-delta2-cis,cis-9,21-C40:3-[acp] + H2O  (cytosol)
   Genes: G185E-4778 or G185E-4777

686. _RXN1G_509
   a trans-delta2-cis,cis-9,21-C40:3-[acp] + NADH + H+ <-> a cis,cis-delta9,21-C40:2-[acp] + NAD+  (cytosol)
   Genes: G185E-5668

687. _RXN1G_637
   a cis,cis-delta11,23-3-oxo-C42:2-[acp] + NADPH + H+ <-> a cis,cis-delta 11,23-3-hydroxy C42:2-[acyl-carrier-protein] + NADP+  (cytosol)
   Genes: G185E-5667

688. _RXN1G_127
   a cis,cis-delta 11,23-3-hydroxy C42:2-[acyl-carrier-protein] <-> a trans-delta2-cis,cis-delta11,23-C42:3-[acp] + H2O  (cytosol)
   Genes: G185E-4778 or G185E-4777

689. _RXN1G_196
   a trans-delta2-cis,cis-delta11,23-C42:3-[acp] + NADH + H+ <-> a cis,cis-delta11,23-C42:2-[acp] + NAD+  (cytosol)
   Genes: G185E-5668

690. _RXN1G_203
   a cis,cis-delta13,25-3-oxo-C44:2-[acp] + NADPH + H+ <-> a cis,cis 13,25-3-hydroxy C44:2-[acyl-carrier-protein] + NADP+  (cytosol)
   Genes: G185E-5667

691. _RXN1G_294
   a cis,cis 13,25-3-hydroxy C44:2-[acyl-carrier-protein] <-> a trans-delta2-cis,cis-delta13,25-C44:3-[acp] + H2O  (cytosol)
   Genes: G185E-4778 or G185E-4777

692. _RXN1G_337
   a trans-delta2-cis,cis-delta13,25-C44:3-[acp] + NADH + H+ <-> a cis,cis-delta13,25-C44:2-[acp] + NAD+  (cytosol)
   Genes: G185E-5668

693. _RXN1G_481
   a cis,cis-delta15,27-3-oxo-C46:2-[acp] + NADPH + H+ <-> a cis,cis-delta15,27-3-hydroxyC46:2-[acp] + NADP+  (cytosol)
   Genes: G185E-5667

694. _RXN1G_554
   a cis,cis-delta15,27-3-hydroxyC46:2-[acp] <-> a trans-delta2-cis,cis-delta15,27-C46:3-[acp] + H2O  (cytosol)
   Genes: G185E-4779 or G185E-4778

695. _RXN1G_607
   a trans-delta2-cis,cis-delta15,27-C46:3-[acp] + NADH + H+ <-> a cis,cis-delta15,27-C46:2-[acp] + NAD+  (cytosol)
   Genes: G185E-5668

696. _RXN1G_717
   a cis,cis-delta17,29-3-oxo-C48:2-[acp] + NADPH + H+ <-> a cis,cis-delta 17,29-3-hydroxy C48:2-[acyl-carrier-protein] + NADP+  (cytosol)
   Genes: G185E-5667

697. _RXN1G_760
   a cis,cis-delta 17,29-3-hydroxy C48:2-[acyl-carrier-protein] <-> a trans-delta2-cis,cis-delta17,29-C48:3-[acp] + H2O  (cytosol)
   Genes: G185E-4779 or G185E-4778

698. _RXN1G_820
   a trans-delta2-cis,cis-delta17,29-C48:3-[acp] + NADH + H+ <-> a cis,cis-delta17,29-C48:2-[acp] + NAD+  (cytosol)
   Genes: G185E-5668

699. _RXN1G_951
   a cis,cis-delta19,31-3-oxo-C50:2-[acp] + NADPH + H+ <-> a cis,cis-delta19,31-3-hydroxyC50:2-[acp] + NADP+  (cytosol)
   Genes: G185E-5667

700. _RXN1G_1004
   a cis,cis-delta19,31-3-hydroxyC50:2-[acp] <-> a trans-delta2-cis,cis-delta19,31-C50:3-[acp] + H2O  (cytosol)
   Genes: G185E-4779 or G185E-4778

701. _RXN1G_1057
   a trans-delta2-cis,cis-delta19,31-C50:3-[acp] + NADH + H+ <-> a cis,cis-delta19,31-C50:2-[acp] + NAD+  (cytosol)
   Genes: G185E-5668

702. _RXN1G_182
   a cis,cis-delta5,23-3-oxo-C42:2-[acp] + NADPH + H+ <-> a cis,cis-delta5,23-3-hydroxyC42:2-[acp] + NADP+  (cytosol)
   Genes: G185E-5667

703. _RXN1G_214
   a cis,cis-delta5,23-3-hydroxyC42:2-[acp] <-> a trans-delta2-cis,cis-delta5,23-C42:3-[acp] + H2O  (cytosol)
   Genes: G185E-4778 or G185E-4777

704. _RXN1G_248
   a trans-delta2-cis,cis-delta5,23-C42:3-[acp] + NADH + H+ <-> a cis,cis-delta5,23-C42:2-[acp] + NAD+  (cytosol)
   Genes: G185E-5668

705. _RXN1G_384
   a cis,cis-delta7,25-3-oxo-C44:2-[acp] + NADPH + H+ <-> a cis,cis-delta7,25-3-hydroxyC44:2-[acp] + NADP+  (cytosol)
   Genes: G185E-5667

706. _RXN1G_425
   a cis,cis-delta7,25-3-hydroxyC44:2-[acp] <-> a trans-delta2-cis,cis-delta7,25-C44:3-[acp] + H2O  (cytosol)
   Genes: G185E-4778 or G185E-4777

707. _RXN1G_468
   a trans-delta2-cis,cis-delta7,25-C44:3-[acp] + NADH + H+ <-> a cis,cis-delta7,25-C44:2-[acp] + NAD+  (cytosol)
   Genes: G185E-5668

708. _RXN1G_613
   a cis,cis-delta9,27-3-oxo-C46:2-[acp] + NADPH + H+ <-> a cis,cis-delta9,27-3-hydroxyC46:2-[acp] + NADP+  (cytosol)
   Genes: G185E-5667

709. _RXN1G_645
   a cis,cis-delta9,27-3-hydroxyC46:2-[acp] <-> a trans-delta2-cis,cis-delta9,27-C46:3-[acp] + H2O  (cytosol)
   Genes: G185E-4779 or G185E-4778

710. _RXN1G_686
   a trans-delta2-cis,cis-delta9,27-C46:3-[acp] + NADH + H+ <-> a cis,cis-delta9,27-C46:2-[acp] + NAD+  (cytosol)
   Genes: G185E-5668

711. _RXN1G_853
   a cis,cis-delta11,29-3-oxo-C48:2-[acp] + NADPH + H+ <-> a cis,cis-delta 11,29-3-hydroxy C48:2-[acyl-carrier-protein] + NADP+  (cytosol)
   Genes: G185E-5667

712. _RXN1G_884
   a cis,cis-delta 11,29-3-hydroxy C48:2-[acyl-carrier-protein] <-> a trans-delta2-cis,cis-delta11,29-C48:3-[acp] + H2O  (cytosol)
   Genes: G185E-4779 or G185E-4778

713. _RXN1G_915
   a trans-delta2-cis,cis-delta11,29-C48:3-[acp] + NADH + H+ <-> a cis,cis-delta11,29-C48:2-[acp] + NAD+  (cytosol)
   Genes: G185E-5668

714. _RXN1G_1050
   a cis,cis-delta13,31-3-oxo-C50:2-[acp] + NADPH + H+ <-> a cis,cis-delta 13,31-3-hydroxy C50:2-[acyl-carrier-protein] + NADP+  (cytosol)
   Genes: G185E-5667

715. _RXN1G_1081
   a cis,cis-delta 13,31-3-hydroxy C50:2-[acyl-carrier-protein] <-> a trans-delta2-cis,cis-delta13,31-C50:3-[acp] + H2O  (cytosol)
   Genes: G185E-4779 or G185E-4778

716. _RXN1G_1117
   a trans-delta2-cis,cis-delta13,31-C50:3-[acp] + NADH + H+ <-> a cis,cis-delta13,31-C50:2-[acp] + NAD+  (cytosol)
   Genes: G185E-5668

717. _RXN1G_1247
   a cis,cis-delta15,33-3-oxo-C52:2-[acp] + NADPH + H+ <-> a cis,cis-delta 15,33-3-hydroxy-C52:2-[acyl-carrier-protein] + NADP+  (cytosol)
   Genes: G185E-5667

718. _RXN1G_1278
   a cis,cis-delta 15,33-3-hydroxy-C52:2-[acyl-carrier-protein] <-> a trans-delta2-cis,cis-delta15,33-C52:3-[acp] + H2O  (cytosol)
   Genes: G185E-4779 or G185E-4778

719. _RXN1G_1325
   a trans-delta2-cis,cis-delta15,33-C52:3-[acp] + NADH + H+ <-> a cis,cis-delta15,33-C52:2-[acp] + NAD+  (cytosol)
   Genes: G185E-5668

720. _RXN1G_409
   a cis,cis-delta19,37-3-oxo-C56:2-[acp] + NADPH + H+ <-> a cis,cis-delta 19,37-3-hydroxy-C56:2-[acyl-carrier-protein] + NADP+  (cytosol)
   Genes: G185E-5667

721. _RXN1G_440
   a cis,cis-delta 19,37-3-hydroxy-C56:2-[acyl-carrier-protein] <-> a trans-delta2-cis,cis-delta19,37-C56:3-[acp] + H2O  (cytosol)
   Genes: G185E-4779 or G185E-4778

722. _RXN1G_471
   a trans-delta2-cis,cis-delta19,37-C56:3-[acp] + NADH + H+ <-> a cis,cis-delta19-37-C56:2-[acp] + NAD+  (cytosol)
   Genes: G185E-5668

723. _RXN1G_617
   a cis,cis-delta21,39-3-oxo-C58:2-[acp] + NADPH + H+ <-> a cis,cis-delta-21,39-3-hydroxy-C58:2-[acyl-carrier-protein] + NADP+  (cytosol)
   Genes: G185E-5667

724. _RXN1G_648
   a cis,cis-delta-21,39-3-hydroxy-C58:2-[acyl-carrier-protein] <-> a trans-delta2-cis,cis-delta21,39-C58:3-[acp] + H2O  (cytosol)
   Genes: G185E-4779 or G185E-4778

725. _RXN1G_679
   a trans-delta2-cis,cis-delta21,39-C58:3-[acp] + NADH + H+ <-> a cis,cis-delta21,39-C58:2-[acp] + NAD+  (cytosol)
   Genes: G185E-5668

726. _RXN0_2142
   a (5Z)-3-oxo-dodec-5-enoyl-[acp] + NADPH + H+ <-> a (3R)-hydroxy cis delta5-dodecenoyl-[acp] + NADP+  (cytosol)
   Genes: EG11318

727. _RXN0_2144
   a (3R)-hydroxy cis delta5-dodecenoyl-[acp] <-> H2O + Trans-D3-cis-D5-dodecenoyl-ACPs  (cytosol)
   Genes: EG11284

728. _RXN0_2145
   Trans-D3-cis-D5-dodecenoyl-ACPs + NADH + H+ <-> NAD+ + Cis-dodec-5-enoyl-[acyl-carrier protein] (n-C12:1)  (cytosol)
   Genes: EG11528

729. _12153_RXN
   4-Hydroxyphenylacetaldehyde + NAD+ + H2O -> 2 H+ + NADH + 4 Hydroxyphenylacetic acid  (cytosol)
   Genes: G-17925

730. _RXN_8505
   4 Hydroxyphenylacetic acid + O2 + FADH2 -> H+ + 3-4-Dihydroxyphenylacetate + H2O + FAD  (cytosol)
   Genes: G-2001

731. _1131115_RXN
   O2 + 3-4-Dihydroxyphenylacetate -> H+ + trans,cis-5-Carboxymethyl-2-hydroxymuconate semialdehyde  (cytosol)
   Genes: G-2003 or G-9767

732. _CHMS_DEHYDROGENASE_RXN
   trans,cis-5-Carboxymethyl-2-hydroxymuconate semialdehyde + NAD+ + H2O -> 2 H+ + 5-Carboxymethyl-2-hydroxymuconate + NADH  (cytosol)
   Genes: G-2004

733. _53310_RXN
   5-Carboxymethyl-2-hydroxymuconate <-> (2R,3E)-5-oxopent-3-ene-1,2,5-tricarboxylate  (cytosol)
   Genes: G-2005

734. _41168_RXN
   H+ + (2R,3E)-5-oxopent-3-ene-1,2,5-tricarboxylate -> (3Z)-6-oxohept-3-enedioate + CO2  (cytosol)
   Genes: G-1961

735. _HYDROXYHEPTA_DIENEDIOATE_HYDROXY_RXN
   (3Z)-6-oxohept-3-enedioate + H2O <-> (4S)-4-hydroxy-2-oxoheptanedioate  (cytosol)
   Genes: G-2006

736. _RXN0_6550
   5'-Deoxyadenosine + H2O -> 5'-deoxyribose + Adenine  (cytosol)
   Genes: G-80672 or EG11090

737. _DEOXYADENPHOSPHOR_RXN
   Deoxyadenosine + Phosphate <-> Adenine + 2-Deoxy-alpha-D-ribose 1-phosphate  (cytosol)
   Genes: EG10222

738. _DEOXYINOPHOSPHOR_RXN
   Deoxyinosine + Phosphate <-> Hypoxanthine + 2-Deoxy-alpha-D-ribose 1-phosphate  (cytosol)
   Genes: HS02151 or EG10222

739. _RXN_7682
   Hypoxanthine + NAD+ + H2O -> Xanthine + NADH + H+  (cytosol)
   Genes: AT4G34890 or G-11600 or HS08270 or G7487 or G7486 or G7485

740. _RXN_21317
   ATP + 5'-deoxyribose <-> ADP + 5-Deoxy-alpha-D-ribose-1-phosphate + H+  (cytosol)
   Genes: G-80671

741. _RXN_21315
   5-Deoxy-alpha-D-ribose-1-phosphate <-> 5-deoxyribulose 1-phosphate  (cytosol)
   Genes: G-80670 or G-15512

742. _RXN_15733
   2-amino-6-[1-hydroxyethyl]-7-methyl-7,8-dihydropterin + ATP <-> CPD-16954 + AMP + H+  (cytosol)
   Genes: G-15929

743. _RXN_15734
   (1S)-1-(4-aminophenyl)-1,4-anhydro-5-O-phosphonato-D-ribitol + CPD-16954 -> CPD-16955 + Diphosphate  (cytosol)
   Genes: G-11141

744. _RXN1G_72
   a cis-delta5-3-oxo-C24:1-[acp] + NADPH + H+ <-> a cis-delta5-3-hydroxyC24:1-[acp] + NADP+  (cytosol)
   Genes: G185E-5667

745. _RXN1G_27
   a cis-delta5-3-hydroxyC24:1-[acp] <-> a trans-delta2-cis-delta5-C24:2-[acp] + H2O  (cytosol)
   Genes: G185E-4778 or G185E-4777

746. _RXN1G_171
   a trans-delta2-cis-delta5-C24:2-[acp] + NADH + H+ <-> a cis-delta5-C24:1-[acp] + NAD+  (cytosol)
   Genes: G185E-5668

747. _RXN1G_488
   a trans-docos-2-enoyl-[acp] + NADH + H+ <-> Behenoyl-ACPs + NAD+  (cytosol)
   Genes: G185E-6762

748. _RXN1G_499
   Behenoyl-ACPs + Malonyl-CoA + H+ <-> 3-oxo-lignoceroyl-ACPs + CO2 + CoA  (cytosol)
   Genes: G185E-6762

749. _RXN1G_508
   3-oxo-lignoceroyl-ACPs + NADPH + H+ <-> R-3-hydroxylignoceroyl-ACPs + NADP+  (cytosol)
   Genes: G185E-6762